reduced_model_S22 (LewisLabUCSD/iCHO3K): GLUTATHIONE METABOLISM
Organism: an organism or community that the file does not name
15 reactions and 19 genes.

reaction | equation | compartment | EC | gene rule | PMID
PRSDO: persulfide dioxygenase | h2o + o2 + s-sulfanylglutathione → H+ + reduced glutathione + sulfurous acid | mitochondrion | - | Ethe1 | -
GTHP_CAT_m: glutathione peroxidase and catalase, mitochondria | 2 reduced glutathione + 3 hydrogen peroxide → 4 h2o + o2 + oxidized glutathione | mitochondrion | - | Gpx4 | -
r0022: glutathione:NAD+ oxidoreductase Glutamate metabolism EC:1.8.1.7 | NAD+ + 2 reduced glutathione ⇌ H+ + NADH + oxidized glutathione | mitochondrion | - | Gsr | -
GTHPm: glutathione peroxidase, mitochondria | 2 reduced glutathione + hydrogen peroxide → 2 h2o + oxidized glutathione | mitochondrion | 1.11.1.9 | Gpx4 or Prdx3 or Gpx1 | -
GTHPe: glutathione peroxidase (e) | hydrogen peroxide + 2 reduced glutathione → 2 h2o + oxidized glutathione | extracellular space | 1.11.1.9 | Gpx3 or Gpx6 or Gpx7 or Gpx2 or Gpx1 | -
r0130: gamma-glutamyltranspeptidase Glutathione metabolism EC:3.4.11.4 | h2o + reduced glutathione ⇌ cys gly c5h10n2o3s + l-glutamate(1-) | extracellular space | - | (Ggt5 or Ggt1 or Ggt1 or Ggt7 or Ggt6) or ((Ggt5 or Ggt1 or Ggt1 or Ggt7 or Ggt6) and Ggt1) | -
GGLUCT: gamma-glutamylcyclotransferase | 5 l glutamyl l alanine c8h13n2o5 [extracellular space] → l-alanine [cytosol] + 5-oxoproline [cytosol] | several | - | Ggct | -
OPAHir: 5-Oxoproline amidohydrolase (ATP-hydrolysing) (ir) | atp c10h12n5o13p3 + 2 h2o + 5-oxoproline → H+ + l-glutamate(1-) + phosphate + adp c10h12n5o10p2 | cytosol | - | Oplah | -
GLUCYS: Gamma-glutamylcysteine synthetase | atp c10h12n5o13p3 + l-glutamate(1-) + l-cysteine → H+ + phosphate + adp c10h12n5o10p2 + gamma-l-glutamyl-l-cysteine | cytosol | 6.3.2.2 | Gclc and Gclm | -
GTHS: glutathione synthetase | atp c10h12n5o13p3 + glycine + gamma-l-glutamyl-l-cysteine → H+ + reduced glutathione + phosphate + adp c10h12n5o10p2 | cytosol | 6.3.2.3 | Gss | -
GTHP: glutathione peroxidase | hydrogen peroxide + 2 reduced glutathione → 2 h2o + oxidized glutathione | cytosol | - | Gpx2 or Gpx1 or Gpx4 or Gpx7 | -
r0021: glutathione:NAD+ oxidoreductase Glutamate metabolism EC:1.8.1.7 | NAD+ + 2 reduced glutathione ⇌ H+ + NADH + oxidized glutathione | cytosol | - | Gsr | -
GTHP_CAT: glutathione peroxidase and catalase | 3 hydrogen peroxide + 2 reduced glutathione → 4 h2o + o2 + oxidized glutathione | cytosol | - | Gpx2 or Gpx1 or Gpx4 or Gpx7 or Cat | -
GTMLTe: g-glutamyltransferase (e) | l-alanine [cytosol] + reduced glutathione [cytosol] → cys gly c5h10n2o3s [extracellular space] + 5 l glutamyl l alanine c8h13n2o5 [extracellular space] | several | - | Ggt1 | -
r0568: (5-L-Glutamyl)-L-amino-acid 5-glutamyltransferase (cyclizing) | gamma-l-glutamyl-l-cysteine → l-cysteine + 5-oxoproline | cytosol | 2.3.2.4 | Ggct | -

Genes: Ethe1, Ggct, Gclc, Gclm, Gpx2, Gpx1, Gpx4, Gpx7, Cat, Gpx3, Gpx6, Prdx3, Gss, Ggt1, Oplah, Gsr, Ggt5, Ggt7, Ggt6